AGORA2 Acinetobacter baumannii AC12: Naphthalene degradation
Organism: Acinetobacter baumannii AC12
4 reactions and 2 genes.

reaction | equation | compartment | EC | gene rule | PMID
HSNOOX: salicylate,NADH:oxygen oxidoreductase | 4-Hydroxymethylsalicylate + 2 H+ + NADH + O2 -> 4-Hydroxymethylcatechol + CO2 + H2O + NAD+ | cytosol | 1.14.13.1 | Acinetobacter_baumannii_AC12__.RAST.CDS.1078 | -
MCREAOOX: salicylate,NADH:oxygen oxidoreductase | 2 H+ + m-Cresotic acid + NADH + O2 -> 4-Methylcatechol + CO2 + H2O + NAD+ | cytosol | 1.14.13.1 | Acinetobacter_baumannii_AC12__.RAST.CDS.1078 | -
SNCOAT: Acetyl-CoA:acetoacetyl-CoA transferase, alpha subunit (EC 2.8.3.8) | Naphthyl-2-methyl-succinic acid + Succinyl-CoA <-> Naphthyl-2-methyl-succinyl-CoA + Succinate | cytosol | 2.8.3.- | unknown gene and Acinetobacter_baumannii_AC12__.RAST.CDS.321 | -
SNOOX: salicylate,NADH:oxygen oxidoreductase | 3-Methylsalicylate + 2 H+ + NADH + O2 -> 3-Methylcatechol + CO2 + H2O + NAD+ | cytosol | 1.14.13.1 | Acinetobacter_baumannii_AC12__.RAST.CDS.1078 | -